# Glycerolipid metabolism - Zymomonas mobilis subsp. mobilis NRRL B-12526
KEGG pathway zmr00561
Organism: Zymomonas mobilis subsp. mobilis NRRL B-12526 (Prokaryotes > Bacteria > Alphaproteobacteria > Zymomonas)
Derived from the reference map by orthology, which does not show that the pathway is active here.
Class: Metabolism > Lipid metabolism

Reactions
- 1-Acyl-sn-glycerol 3-phosphate => Phosphatidate. Phosphatidate + CoA <=> 1-Acyl-sn-glycerol 3-phosphate + Acyl-CoA (R02241, EC 2.3.1.51). Catalysed by 1-acyl-sn-glycerol-3-phosphate acyltransferase: A254_00846.
- Acyl phosphate + sn-Glycerol 3-phosphate => 1-Acyl-sn-glycerol 3-phosphate. Acyl phosphate + sn-Glycerol 3-phosphate <=> 1-Acyl-sn-glycerol 3-phosphate + Orthophosphate (R12241, EC 2.3.1.275). Catalysed by acyl phosphate:glycerol-3-phosphate acyltransferase: plsY (A254_00138).
- D-Glycerate => 2-Phospho-D-glycerate. D-Glycerate + ATP <=> 2-Phospho-D-glycerate + ADP (R08572, EC 2.7.1.165). Catalysed by glycerate 2-kinase: glxK (A254_01157).
- Acyl-[acyl-carrier protein] => Acyl phosphate. Acyl-[acyl-carrier protein] + Orthophosphate <=> Acyl phosphate + Acyl-carrier protein (R12240, EC 2.3.1.274). Catalysed by phosphate acyltransferase: plsX (A254_01271).
